One subsystem of KBase model GCF_000738435.1, a genome-scale metabolic model of Planktomarina temperata RCA23: 7 reactions and 12 genes.
The model file names no subsystems; reactions are grouped by the subsystem or pathway that their identifiers have in BiGG, VMH, KEGG or MetaCyc, so a group may be only a fragment of its pathway.

reaction | equation | compartment | EC | gene rule | PMID
(2E)-3-(cis-5,6-dihydroxycyclohexa-1,3-dien-1-yl)prop-2-enoate:NAD+ oxidoreductase | NAD + cis-3-(3-Carboxyethenyl)-3,5-cyclohexadiene-1,2-diol <=> NADH + H+ + 2,3-dihydroxicinnamic acid | cytosol | 1.3.1.87 | RCA23_RS04230 | -
Phenylacetate:CoA ligase | ATP + CoA + PACT => PPi + AMP + 2 H+ + Phenylacetyl-CoA | cytosol | 6.2.1.30 | RCA23_RS10480 | -
L-phenylalanine carboxy-lyase (phenylethylamine-forming) | L-Phenylalanine + H+ => CO2 + Phenethylamine | cytosol | 4.1.1.28, 4.1.1.53 | RCA23_RS10495 | -
3-(cis-5,6-dihydroxycyclohexa-1,3-dien-1-yl)propanoate:NAD+ oxidoreductase | NAD + cis-3-(3-carboxyethyl)-3,5-cyclohexadiene-1,2-diol <=> NADH + H+ + 2,3-Dihydroxyphenylpropanoate | cytosol | 1.3.1.87 | RCA23_RS04230 | -
(S)-3-hydroxyacyl-CoA:NAD+ oxidoreductase | NAD + 4 H+ + (3S)-3-Hydroxyadipyl-CoA <=> NADH + 3-Oxoadipyl-CoA | cytosol | 1.1.1.157, 1.1.1.35 | RCA23_RS01100 and RCA23_RS11265 and RCA23_RS14855 and RCA23_RS09725 and RCA23_RS13055 and RCA23_RS00790 | -
L-Phenylalanine:2-oxoglutarate aminotransferase | 2-Oxoglutarate + L-Phenylalanine <=> L-Glutamate + Phenylpyruvate | cytosol | 2.6.1.1, 2.6.1.5, 2.6.1.57 | (RCA23_RS10745 and RCA23_RS05000) or RCA23_RS05000 | -
Phenylpyruvate:oxygen oxidoreductase (hydroxylating,decarboxylating) | O2 + Phenylpyruvate => CO2 + 2-Hydroxyphenylacetate | cytosol | 1.13.11.27 | RCA23_RS12535 | -

Genes: RCA23_RS04230, RCA23_RS12535, RCA23_RS10480, RCA23_RS10495, RCA23_RS01100, RCA23_RS11265, RCA23_RS14855, RCA23_RS09725, RCA23_RS13055, RCA23_RS00790, RCA23_RS10745, RCA23_RS05000

Subsystem: Phenylalanine metabolism